R_bromii_L263 (cumbof/muODE): L-isoleucine degradation I
Organism: an organism or community that the file does not name
31 reactions and 4 genes.

1. Succinyl-CoA:acetyl-CoA C-acyltransferase (rxn00598_c0), EC 2.3.1.16, 2.3.1.9
   CoA + 3-Oxoadipyl-CoA → Acetyl-CoA + Succinyl-CoA  (cytosol)
   Genes: NZ_DS480316_1_36
   KEGG R00829; MetaNetX MNXR94967

2. acetyl-CoA:propanoyl-CoA 2-C-acetyltransferase (rxn00676_c0), EC 2.3.1.16, 2.3.1.9
   Acetyl-CoA + Propionyl-CoA ⇌ CoA + 2-Methylacetoacetyl-CoA  (cytosol)
   Genes: NZ_DS480316_1_36
   KEGG R00927; MetaNetX MNXR95195

3. butanoyl-CoA:acetyl-CoA C-butanoyltransferase (rxn00874_c0), EC 2.3.1.16, 2.3.1.9
   Acetyl-CoA + Butyryl-CoA ⇌ CoA + 3-Oxohexanoyl-CoA  (cytosol)
   Genes: NZ_DS480316_1_36
   KEGG R01177; MetaNetX MNXR95196

4. Octanoyl-CoA:acetyl-CoA C-acyltransferase (rxn02680_c0), EC 2.3.1.16, 2.3.1.9
   Acetyl-CoA + Octanoyl-CoA ⇌ CoA + 3-Oxodecanoyl-CoA  (cytosol)
   Genes: NZ_DS480316_1_36
   KEGG R03778; MetaNetX MNXR95198

5. myristoyl-CoA:acetylCoA C-myristoyltransferase (rxn02804_c0), EC 2.3.1.16, 2.3.1.9
   Acetyl-CoA + Myristoyl-CoA ⇌ CoA + 3-Oxopalmitoyl-CoA  (cytosol)
   Genes: NZ_DS480316_1_36
   KEGG R03991; MetaNetX MNXR95203

6. Decanoyl-CoA:acetyl-CoA C-acyltransferase (rxn03243_c0), EC 2.3.1.16, 2.3.1.9
   Acetyl-CoA + Decanoyl-CoA ⇌ CoA + 3-Oxododecanoyl-CoA  (cytosol)
   Genes: NZ_DS480316_1_36
   KEGG R04742; MetaNetX MNXR95200

7. Hexanoyl-CoA:acetyl-CoA C-acyltransferase (rxn03248_c0), EC 2.3.1.16, 2.3.1.9
   Acetyl-CoA + Hexanoyl-CoA ⇌ CoA + 3-Oxooctanoyl-CoA  (cytosol)
   Genes: NZ_DS480316_1_36
   KEGG R04747; MetaNetX MNXR109092

8. rxn03796 (rxn03796_c0), EC 2.3.1.16, 2.3.1.9
   CoA + Benzoyl acetyl-CoA ⇌ H+ + Acetyl-CoA + Benzoyl-CoA  (cytosol)
   Genes: NZ_DS480316_1_36
   KEGG R05506; MetaNetX MNXR109642

9. Acyl-CoA:acetyl-CoA C-acyltransferase (rxn05831_c0), EC 2.3.1.16, 2.3.1.9
   Acetyl-CoA + Acyl-CoA ⇌ CoA + 3-Oxoacyl-CoA  (cytosol)
   Genes: NZ_DS480316_1_36
   KEGG R00391; MetaNetX MNXR100928

10. Lauroyl-CoA:acetyl-CoA C-acyltransferase (rxn06510_c0), EC 2.3.1.16, 2.3.1.9
   Acetyl-CoA + Lauroyl-CoA ⇌ CoA + 3-Oxotetradecanoyl-CoA  (cytosol)
   Genes: NZ_DS480316_1_36
   KEGG R03858; MetaNetX MNXR95201

11. rxn07681 (rxn07681_c0), EC 2.3.1.16, 2.3.1.9
   Acetyl-CoA + OPC6-CoA ⇌ CoA + 3-Oxo-OPC8-CoA  (cytosol)
   Genes: NZ_DS480316_1_36
   KEGG R07891; MetaNetX MNXR111474

12. rxn07685 (rxn07685_c0), EC 2.3.1.16, 2.3.1.9
   Acetyl-CoA + OPC4-CoA ⇌ CoA + 3-Oxo-OPC6-CoA  (cytosol)
   Genes: NZ_DS480316_1_36
   KEGG R07895; MetaNetX MNXR111478

13. rxn07689 (rxn07689_c0), EC 2.3.1.16, 2.3.1.9
   Acetyl-CoA + (+)-7-Isojasmonic acid CoA ⇌ CoA + 3-Oxo-OPC4-CoA  (cytosol)
   Genes: NZ_DS480316_1_36
   KEGG R07899; MetaNetX MNXR111482

14. rxn07727 (rxn07727_c0), EC 2.3.1.16, 2.3.1.9
   Acetyl-CoA + (4Z,7Z,10Z,13Z,16Z,19Z)-Docosahexaenoyl-CoA ⇌ CoA + (6Z,9Z,12Z,15Z,18Z,21Z)-3-Oxotetracosahexa-6,9,12,15,18,21-enoyl-CoA  (cytosol)
   Genes: NZ_DS480316_1_36
   KEGG R07937; MetaNetX MNXR111520

15. rxn07743 (rxn07743_c0), EC 2.3.1.16, 2.3.1.9
   Acetyl-CoA + (4Z,7Z,10Z,13Z,16Z)-Docosapentaenoyl-CoA ⇌ CoA + (6Z,9Z,12Z,15Z,18Z)-3-Oxotetracosapenta-6,9,12,15,18-enoyl-CoA  (cytosol)
   Genes: NZ_DS480316_1_36
   KEGG R07953; MetaNetX MNXR111536

16. 7-methyl-3-oxo-6-octenoyl-CoA:acetyl-CoA C-acyltransferase (rxn07880_c0), EC 2.3.1.16, 2.3.1.9
   CoA + 7-Methyl-3-oxo-6-octenoyl-CoA ⇌ Acetyl-CoA + 5-Methylhex-4-enoyl-CoA  (cytosol)
   Genes: NZ_DS480316_1_36
   KEGG R08091; MetaNetX MNXR111670

17. 3-methylcrotonyl-CoA:acetyl-CoA C-acyltransferase (rxn07884_c0), EC 2.3.1.16, 2.3.1.9
   CoA + 5-Methyl-3-oxo-4-hexenoyl-CoA ⇌ H+ + Acetyl-CoA + Dimethylacryloyl-CoA  (cytosol)
   Genes: NZ_DS480316_1_36
   KEGG R08095; MetaNetX MNXR111674

18. L-Leucine:2-oxoglutarate aminotransferase (rxn00806_c0), EC 2.6.1.42
   2-Oxoglutarate + L-Leucine ⇌ L-Glutamate + 4MOP  (cytosol)
   Genes: NZ_DS480317_1_54
   KEGG R01090; MetaNetX MNXR96229

19. L-Valine:2-oxoglutarate aminotransferase (rxn00903_c0), EC 2.6.1.42
   2-Oxoglutarate + L-Valine ⇌ L-Glutamate + 3-Methyl-2-oxobutanoate  (cytosol)
   Genes: NZ_DS480317_1_54
   KEGG R01214; MetaNetX MNXR96230

20. L-Isoleucine:2-oxoglutarate aminotransferase (rxn01575_c0), EC 2.6.1.42
   2-Oxoglutarate + L-Isoleucine ⇌ L-Glutamate + 3MOP  (cytosol)
   Genes: NZ_DS480317_1_54
   KEGG R02199; MetaNetX MNXR96228

21. (S)-3-methyl-2-oxopentanoate:NAD+ 2-oxidoreductase (CoA-methylbutanoylating) (rxn02269_c0), EC 1.2.1.25
   NAD + CoA + 3MOP → CO2 + NADH + 2-Methylbutyryl-CoA  (cytosol)
   MetaNetX MNXR102174

22. Branched-chain acyl-CoA dehydrogenase (rxn02270_c0), EC 1.3.8.5
   H+ + FAD + 2-Methylbutyryl-CoA ⇌ FADH2 + Tiglyl-CoA  (cytosol)
   Genes: NZ_DS480316_1_39

23. 2-methyl-branched-chain-acyl-CoA:NAD+ 2-oxidoreductase (rxn02267_c0), EC 1.3.8.5
   H+ + NADH + Tiglyl-CoA → NAD + 2-Methylbutyryl-CoA  (cytosol)
   Genes: NZ_DS480316_1_39

24. (2S,3S)-3-Hydroxy-2-methylbutanoyl-CoA hydro-liase (rxn02934_c0), EC 4.2.1.150
   2-methyl-3-hydroxy-butyryl-CoA ⇌ H2O + Tiglyl-CoA  (cytosol)
   KEGG R04204; MetaNetX MNXR97894

25. 3-methyl-2-oxobutanoate:NAD+ oxidoreductase (CoA-mehtylpropanoylating) (rxn00899_c0), EC 1.2.1.25
   NAD + CoA + 3-Methyl-2-oxobutanoate → CO2 + NADH + Isobutyryl-CoA  (cytosol)
   KEGG R01210; MetaNetX MNXR102173

26. 4-methyl-2-oxopentanoate:NAD+ oxidoreductase (CoA-mehtylpropanoylating) (rxn01207_c0), EC 1.2.1.25
   NAD + CoA + 4MOP → CO2 + NADH + Isovaleryl-CoA  (cytosol)
   KEGG R01651; MetaNetX MNXR102172

27. (S)-3-Hydroxybutanoyl-CoA hydro-lyase (rxn02167_c0), EC 4.2.1.150
   (S)-3-Hydroxybutyryl-CoA ⇌ H2O + Crotonyl-CoA  (cytosol)
   Genes: NZ_DS480316_1_37
   KEGG R03026; MetaNetX MNXR97883

28. (3R)-3-Hydroxybutanoyl-CoA hydro-lyase (rxn02168_c0), EC 4.2.1.150
   (R)-3-Hydroxybutanoyl-CoA ⇌ H2O + Crotonyl-CoA  (cytosol)
   Genes: NZ_DS480316_1_37
   KEGG R03027; MetaNetX MNXR107898

29. rxn03874 (rxn03874_c0), EC 4.2.1.150
   H2O + H+ + Crotonyl-CoA ⇌ 3-Hydroxybutanoyl-CoA  (cytosol)
   Genes: NZ_DS480316_1_37
   KEGG R05595; MetaNetX MNXR109706

30. acetyl-CoA C-acyltransferase, putative / 3-ketoacyl-CoA thiolase, putative (rxn03288_c0), EC 2.3.1.16, 2.3.1.9
   CoA + 3alpha,7alpha-Dihydroxy-5beta-24-oxocholestanoyl-CoA → Propionyl-CoA + Chenodeoxyglycocholoyl-CoA  (cytosol)
   Genes: NZ_DS480316_1_36

31. 3-ketoacyl-CoA thiolase (rxn08767_c0), EC 2.3.1.16, 2.3.1.9
   CoA + 3-Oxostearoyl-CoA → H+ + Acetyl-CoA + Palmitoyl-CoA  (cytosol)
   Genes: NZ_DS480316_1_36

Genes: NZ_DS480316_1_36, NZ_DS480317_1_54, NZ_DS480316_1_37, NZ_DS480316_1_39